Biotin metabolism in Lactobacillus crispatus MV 3A US
Subsystem of AGORA2 Lactobacillus crispatus MV 3A US, a genome-scale metabolic model of Lactobacillus crispatus MV 3A US, version 2.01. It holds 3 reactions and 1 gene.
Reactions are grouped by the subsystem they have in other AGORA2 strains.

1. Biotin-[Acetyl Coenzyme A-Carboxylase] Ligase (BACCL), EC 6.2.1.11, 6.3.4.10, 6.3.4.11, 6.3.4.15, 6.3.4.9
   ATP + Biotin + H+ -> Biotinyl-5-AMP + Diphosphate  (cytoplasm)
   Genes: WP_005725205.1

2. biotin-[acetyl-CoA-carboxylase] ligase, irreversible (BACCLi), EC 6.2.1.11, 6.3.4.9, 6.3.4.10, 6.3.4.11, 6.3.4.15
   Biotinyl-5-AMP + Diphosphate -> ATP + Biotin + H+  (cytoplasm)
   Genes: WP_005725205.1

3. Holocarboxylase Synthestase (Biotin Protein Ligase) (BTNPL)
   Apocarboxylase (Lys residue) + Biotinyl-5-AMP -> AMP + Holocarboxylase (biotin covalent bound to Lys residue of apoC) + H+  (cytoplasm)
   Genes: WP_005725205.1